Pathway: Metabolic pathways - Brenneria izadpanahii (part 8 of 9)
KEGG pathway biz01100
Organism: Brenneria izadpanahii (Prokaryotes > Bacteria > Enterobacteria > Brenneria)
Projected from a reference pathway through KEGG orthologs, so not all of it need apply to this organism.

Further reactions
- 3-Indoleacetonitrile <=> Indole-3-acetate. 3-Indoleacetonitrile + 2 H2O <=> Indole-3-acetate + Ammonia (R03093, EC 3.5.5.1). Catalysed by nitrilase: HC231_07475, HC231_07710.
- 3-Hydroxyanthranilate <=> Cinnavalininate. 2 3-Hydroxyanthranilate + 4 Oxygen <=> Cinnavalininate + 2 Superoxide + 2 Hydrogen peroxide + 2 H+ (R02670, EC 1.11.1.21, 1.11.1.6). Catalysed by catalase: HC231_17035; catalase-peroxidase: katG.
- Nicotinate D-ribonucleotide <=> Nicotinate. Nicotinate D-ribonucleotide + Diphosphate + ADP + Orthophosphate <=> Nicotinate + 5-Phospho-alpha-D-ribose 1-diphosphate + ATP + H2O + H+ (R01724, EC 6.3.4.21). Catalysed by nicotinate phosphoribosyltransferase: pncB (HC231_09455).
- Nicotinate <=> Nicotinamide. Nicotinamide + H2O <=> Nicotinate + Ammonia (R01268, EC 3.5.1.19). Catalysed by nicotinamidase/pyrazinamidase: pncA (HC231_10595).
- Nicotinate D-ribonucleotide <=> Deamino-NAD+. Deamino-NAD+ + H2O <=> AMP + Nicotinate D-ribonucleotide (R03004, EC 3.6.1.22, 3.6.1.9). Catalysed by NAD+ diphosphatase: nudC (HC231_22325); nucleoside triphosphate diphosphatase: mazG.
- Nicotinate D-ribonucleotide <=> Nicotinate D-ribonucleoside. Nicotinate D-ribonucleotide + H2O <=> Nicotinate D-ribonucleoside + Orthophosphate (R03346, EC 3.1.3.5). Catalysed by 5'-nucleotidase / UDP-sugar diphosphatase: HC231_17230.
- Nicotinate D-ribonucleoside <=> Nicotinate. Nicotinate D-ribonucleoside + Orthophosphate <=> Nicotinate + alpha-D-Ribose 1-phosphate + H+ (R02295, EC 2.4.2.1). Catalysed by purine-nucleoside phosphorylase: xapA; purine-nucleoside phosphorylase: deoD.
- NAD+ <=> NADP+. ATP + NAD+ <=> ADP + NADP+ (R00104, EC 2.7.1.23). Catalysed by NAD+ kinase: nadK (HC231_19115).
- NAD+ <=> NADP+. NADPH + NAD+ <=> NADP+ + NADH (R00112, EC 1.6.1.1). Catalysed by NAD(P) transhydrogenase: sthA (HC231_22515).
- NAD+ <=> Nicotinamide. NAD+ + Histone N6-acetyl-L-lysine + H2O <=> Nicotinamide + Histone-L-lysine + O-Acetyl-ADP-ribose + H+ (R10633, EC 2.3.1.286). Catalysed by NAD-dependent protein deacetylase/lipoamidase: cobB (HC231_13360).
- NAD+ <=> Nicotinamide. NAD+ + Protein N6-acetyl-L-lysine + H2O <=> Nicotinamide + Protein lysine + O-Acetyl-ADP-ribose + H+ (R10634, EC 2.3.1.286). Catalysed by NAD-dependent protein deacetylase/lipoamidase: cobB.
- NAD+ <=> NADP+. NADPH + NAD+ + H+ <=> NADP+ + NADH + H+ (R13176, EC 7.1.1.1). Catalysed by proton-translocating NAD(P)+ transhydrogenase subunit alpha: pntA (HC231_11120).
- dGDP <=> dGTP. dGTP + Pyruvate <=> dGDP + Phosphoenolpyruvate (R01858, EC 2.7.1.40). Catalysed by pyruvate kinase: pyk, HC231_12995, pykF.
- dGDP <=> dGMP. ATP + dGMP <=> ADP + dGDP (R02090, EC 2.7.4.8). Catalysed by guanylate kinase: gmk.
- 2-(alpha-D-Mannosyl)-3-phosphoglycerate <=> 2-O-(alpha-D-Mannosyl)-D-glycerate. 2-(alpha-D-Mannosyl)-3-phosphoglycerate + H2O <=> 2-O-(alpha-D-Mannosyl)-D-glycerate + Orthophosphate (R05790, EC 3.1.3.70). Catalysed by mannosyl-3-phosphoglycerate phosphatase: HC231_11030.
- L-Alanine <=> D-Alanine (R00401, EC 5.1.1.1). Catalysed by alanine racemase: alr (HC231_03950).
- Formate <=> CO2. Formate + NAD+ <=> H+ + CO2 + NADH (R00519, EC 1.17.1.9). Catalysed by formate dehydrogenase major subunit: fdnG (HC231_07400); formate dehydrogenase iron-sulfur subunit: fdxH (HC231_07405); formate dehydrogenase subunit gamma: fdoI (HC231_07410).
- 4-Guanidinobutanamide <=> 4-Guanidinobutanoate. 4-Guanidinobutanamide + H2O <=> 4-Guanidinobutanoate + Ammonia (R03180, EC 3.5.1.4). Catalysed by amidase: HC231_00505, HC231_04310, HC231_14885.
- 4-Guanidinobutanoate <=> 4-Aminobutanoate. 4-Guanidinobutanoate + H2O <=> 4-Aminobutanoate + Urea (R01990, EC 3.5.3.7). Catalysed by guanidinobutyrase: speB (HC231_01685).
- L-Arginine <=> D-Arginine (R00567, EC 5.1.1.10). Catalysed by amino-acid racemase: HC231_16865.
- D-Arginine <=> 5-Guanidino-2-oxopentanoate. D-Arginine + 2-Oxo acid <=> 5-Guanidino-2-oxopentanoate + D-Amino acid (R02924, EC 2.6.1.21). Catalysed by D-alanine transaminase: HC231_06815.
- Indole <=> L-Tryptophan. L-Serine + Indole <=> L-Tryptophan + H2O (R00674, EC 4.2.1.20). Catalysed by tryptophan synthase alpha chain: trpA; tryptophan synthase beta chain: trpB.
- 3-Dehydroshikimate <=> Shikimate. Shikimate + NAD+ <=> 3-Dehydroshikimate + NADH + H+ (R06847, EC 1.1.1.282). Catalysed by quinate/shikimate dehydrogenase: ydiB.
- Pyridoxal phosphate <=> Pyridoxamine phosphate. Pyridoxamine phosphate + H2O + Oxygen <=> Pyridoxal phosphate + Ammonia + Hydrogen peroxide (R00277, EC 1.4.3.5). Catalysed by pyridoxamine 5'-phosphate oxidase: pdxH.
- Pyridoxamine phosphate <=> Pyridoxamine. ATP + Pyridoxamine <=> ADP + Pyridoxamine phosphate (R02493, EC 2.7.1.35). Catalysed by pyridoxine kinase: pdxY.
- D-Glucono-1,5-lactone <=> D-Glucose. D-Glucose + Ubiquinone <=> D-Glucono-1,5-lactone + Ubiquinol (R06620, EC 1.1.5.2). Catalysed by quinoprotein glucose dehydrogenase: HC231_14920.
- D-Gluconic acid <=> 6-Phospho-D-gluconate. ATP + D-Gluconic acid <=> ADP + 6-Phospho-D-gluconate (R01737, EC 2.7.1.12). Catalysed by gluconokinase: HC231_01540, HC231_06590.
- 2-Dehydro-3-deoxy-D-gluconate <=> (4S)-4,6-Dihydroxy-2,5-dioxohexanoate. 2-Dehydro-3-deoxy-D-gluconate + NAD+ <=> (4S)-4,6-Dihydroxy-2,5-dioxohexanoate + NADH + H+ (R01542, EC 1.1.1.127). Catalysed by 2-dehydro-3-deoxy-D-gluconate 5-dehydrogenase: kduD (HC231_10290).
- O-Phospho-L-serine <=> L-Cysteine. O-Phospho-L-serine + Hydrogen sulfide <=> L-Cysteine + Orthophosphate (R07274, EC 2.5.1.47). Catalysed by cysteine synthase: cysK.
- Thiamine <=> Thiamin monophosphate. ATP + Thiamine <=> ADP + Thiamin monophosphate (R02134, EC 2.7.1.89). Catalysed by thiamine kinase: thiK (HC231_13445).
- Thymine <=> Thymidine. Thymidine + Orthophosphate <=> Thymine + 2-Deoxy-D-ribose 1-phosphate (R01570, EC 2.4.2.2, 2.4.2.4). Catalysed by thymidine phosphorylase: deoA (HC231_20095); purine/pyrimidine-nucleoside phosphorylase: ppnP.
- Thymidine <=> dTMP. ATP + Thymidine <=> ADP + dTMP (R01567, EC 2.7.1.21). Catalysed by thymidine kinase: HC231_10680.
- dTTP <=> dTMP. dTTP + H2O <=> dTMP + Diphosphate (R11323, EC 3.6.1.9, 3.6.1.-). Catalysed by nucleoside triphosphate diphosphatase: mazG; nucleoside triphosphate pyrophosphatase: HC231_22040.
- dTMP <=> Thymine. dTMP + H2O <=> Thymine + 2-Deoxy-D-ribose 1-phosphate (R12956, EC 3.2.2.10). Catalysed by pyrimidine/purine-5'-nucleotide nucleosidase: HC231_17965.
- Thymidine <=> dTMP. dTMP + H2O <=> Thymidine + Orthophosphate (R01569, EC 3.1.3.5, 3.1.3.89). Catalysed by 5'-deoxynucleotidase: yfbR; 5'-nucleotidase / UDP-sugar diphosphatase: HC231_17230.
- 7,8-Diaminononanoate <=> 8-Amino-7-(carboxyamino)nonanoate. 7,8-Diaminononanoate + CO2 <=> 8-Amino-7-(carboxyamino)nonanoate (R12933, EC 6.3.3.3). Catalysed by dethiobiotin synthetase: bioD.
- 3-Hydroxypimeloyl-CoA <=> 3-Oxopimeloyl-CoA. 3-Hydroxypimeloyl-CoA + NAD+ <=> 3-Oxopimeloyl-CoA + NADH + H+ (R05305, EC 1.1.1.35). Catalysed by 3-hydroxyacyl-CoA dehydrogenase / enoyl-CoA hydratase / 3-hydroxybutyryl-CoA epimerase: fadJ.
- 3-Oxopimeloyl-CoA <=> Glutaryl-CoA. 3-Oxopimeloyl-CoA + CoA <=> Glutaryl-CoA + Acetyl-CoA (R05586, EC 2.3.1.16). Catalysed by acetyl-CoA acyltransferase: fadA, fadI.
- Biotin <=> Biotinyl-5'-AMP. ATP + Biotin <=> Diphosphate + Biotinyl-5'-AMP (R01074, EC 6.3.4.15). Catalysed by BirA family transcriptional regulator, biotin operon repressor / biotin---[acetyl-CoA-carboxylase] ligase: birA (HC231_22455).
- Biotinyl-5'-AMP <=> Holo-[carboxylase]. Biotinyl-5'-AMP + Apo-[carboxylase] <=> AMP + Holo-[carboxylase] (R05145, EC 6.3.4.15). Catalysed by BirA family transcriptional regulator, biotin operon repressor / biotin---[acetyl-CoA-carboxylase] ligase: birA.
- Urea <=> Urea-1-carboxylate. ATP + Urea + HCO3- <=> ADP + Orthophosphate + Urea-1-carboxylate (R00774, EC 6.3.4.6). Catalysed by urea/guanidine carboxylase: HC231_17210.
- Urea <=> HCO3-. Urea + 2 H2O <=> HCO3- + 2 Ammonia (R13420, EC 3.5.1.5). Catalysed by urease subunit alpha: ureC (HC231_01650); urease subunit beta: HC231_01655; urease subunit gamma: ureA (HC231_01660).
- HCO3- <=> CO2. HCO3- + H+ <=> CO2 + H2O (R10092, EC 4.2.1.1). Catalysed by carbonic anhydrase: can (HC231_05455); carbonic anhydrase: HC231_22130.
- (S)-Ureidoglycine <=> Glycine. (S)-Ureidoglycine + Glyoxylate <=> Glycine + Oxalureate (R10908, EC 2.6.1.112). Catalysed by (S)-ureidoglycine---glyoxylate transaminase: HC231_04835.
- Maltose <=> D-Glucose. Maltose + H2O <=> 2 D-Glucose (R00028, EC 3.2.1.20). Catalysed by alpha-glucosidase: HC231_02810, HC231_11965.
- Maltose <=> D-Glucose. Amylose + n D-Glucose <=> n Maltose (R05196, EC 2.4.1.25). Catalysed by 4-alpha-glucanotransferase: malQ.
- Tetrahydrobiopterin <=> 7,8-Dihydrobiopterin. Tetrahydrobiopterin + NADP+ <=> 7,8-Dihydrobiopterin + NADPH + H+ (R11765, EC 1.5.1.3). Catalysed by dihydrofolate reductase: folA.
- O-Acetyl-L-serine <=> S-Sulfo-L-cysteine. O-Acetyl-L-serine + Thiosulfate <=> S-Sulfo-L-cysteine + Acetate (R03132, EC 2.5.1.144). Catalysed by S-sulfo-L-cysteine synthase (O-acetyl-L-serine-dependent): cysM (HC231_19060).
- Naringenin <=> Naringenin 7-O-beta-D-glucoside. Naringenin 7-O-beta-D-glucoside + H2O <=> Naringenin + beta-D-Glucose (R13081, EC 3.2.1.21). Catalysed by beta-glucosidase: HC231_04055, bglX, HC231_21000; beta-glucosidase: HC231_00585.
- (S)-4-Hydroxymandelonitrile <=> Dhurrin. Dhurrin + H2O <=> (S)-4-Hydroxymandelonitrile + beta-D-Glucose (R10035, EC 3.2.1.21). Catalysed by beta-glucosidase: HC231_04055, bglX, HC231_21000; beta-glucosidase: HC231_00585.
- N-Acylsphingosine <=> Glucosylceramide. Glucosylceramide + H2O <=> D-Glucose + N-Acylsphingosine (R01498, EC 3.2.1.45). Catalysed by glucosylceramidase: HC231_03920.
- Reduced FMN <=> FMN. Reduced FMN + NADP+ <=> FMN + NADPH + H+ (R05706, EC 1.5.1.38). Catalysed by FMN reductase: ssuE.
- Reduced FMN <=> Prenylated FMNH2. Dimethylallyl phosphate + Reduced FMN <=> Prenylated FMNH2 + Orthophosphate (R11225, EC 2.5.1.129). Catalysed by flavin prenyltransferase: HC231_07120, HC231_12250, HC231_12400.
- L-Ribulose 5-phosphate <=> L-Ribulose. ATP + L-Ribulose <=> ADP + L-Ribulose 5-phosphate (R02439, EC 2.7.1.16). Catalysed by L-ribulokinase: HC231_10900.
- S-(Hydroxymethyl)glutathione <=> S-Formylglutathione. S-(Hydroxymethyl)glutathione + NAD+ <=> S-Formylglutathione + NADH + H+ (R06983, EC 1.1.1.284). Catalysed by S-(hydroxymethyl)glutathione dehydrogenase / alcohol dehydrogenase: HC231_08925.
- S-Formylglutathione <=> Formate. S-Formylglutathione + H2O <=> Formate + Glutathione (R00527, EC 3.1.2.12). Catalysed by S-formylglutathione hydrolase: fghA (HC231_08920).
- Molybdoenzyme molybdenum cofactor <=> Guanylyl molybdenum cofactor. Molybdoenzyme molybdenum cofactor + GTP <=> Guanylyl molybdenum cofactor + Diphosphate (R11581, EC 2.7.7.77). Catalysed by molybdenum cofactor guanylyltransferase: mobA (HC231_23305).
- 5-Oxoproline <=> L-Glutamate. ATP + 5-Oxoproline + 2 H2O <=> ADP + Orthophosphate + L-Glutamate (R00251, EC 3.5.2.9). Catalysed by 5-oxoprolinase (ATP-hydrolysing) subunit A: HC231_13925, pxpA (HC231_16565), HC231_17195; 5-oxoprolinase (ATP-hydrolysing) subunit B: pxpB (HC231_16575); 5-oxoprolinase (ATP-hydrolysing) subunit C: HC231_13930, HC231_16570.
- Acrylic acid <=> Propanoate (R13556, EC 1.3.-.-). Catalysed by acrylate reductase flavoprotein subunit: HC231_22845.
- Propanoate <=> Propanoyl-CoA. ATP + Propanoate + CoA <=> AMP + Diphosphate + Propanoyl-CoA (R00925, EC 6.2.1.1). Catalysed by acetyl-CoA synthetase: acs.
- Propanoate <=> Propanoyl phosphate. ATP + Propanoate <=> ADP + Propanoyl phosphate (R01353, EC 2.7.2.1). Catalysed by acetate kinase: ackA.
- D-Tagatose 6-phosphate <=> D-Tagatose 1,6-bisphosphate. D-Tagatose 6-phosphate + ATP <=> D-Tagatose 1,6-bisphosphate + ADP (R03236, EC 2.7.1.11). Catalysed by 6-phosphofructokinase 1: pfkA; 6-phosphofructokinase 2: pfkB.
- D-Tagatose 6-phosphate <=> D-Tagatose 1,6-bisphosphate. CTP + D-Tagatose 6-phosphate <=> CDP + D-Tagatose 1,6-bisphosphate (R03237, EC 2.7.1.11). Catalysed by 6-phosphofructokinase 1: pfkA; 6-phosphofructokinase 2: pfkB.
- D-Tagatose 6-phosphate <=> D-Tagatose 1,6-bisphosphate. UTP + D-Tagatose 6-phosphate <=> UDP + D-Tagatose 1,6-bisphosphate (R03238, EC 2.7.1.11). Catalysed by 6-phosphofructokinase 1: pfkA; 6-phosphofructokinase 2: pfkB.
- D-Tagatose 6-phosphate <=> D-Tagatose 1,6-bisphosphate. ITP + D-Tagatose 6-phosphate <=> IDP + D-Tagatose 1,6-bisphosphate (R03239, EC 2.7.1.11). Catalysed by 6-phosphofructokinase 1: pfkA; 6-phosphofructokinase 2: pfkB.
- myo-Inositol 4-phosphate <=> myo-Inositol. myo-Inositol 4-phosphate + H2O <=> myo-Inositol + Orthophosphate (R01186, EC 3.1.3.25). Catalysed by myo-inositol-1(or 4)-monophosphatase: suhB, HC231_06340.
- Agmatine <=> N-Carbamoylputrescine. Agmatine + H2O <=> N-Carbamoylputrescine + Ammonia (R01416, EC 3.5.3.12). Catalysed by agmatine deiminase: aguA (HC231_22635).
- N-Carbamoylputrescine <=> Putrescine. N-Carbamoylputrescine + H2O <=> Putrescine + CO2 + Ammonia (R01152, EC 3.5.1.53). Catalysed by N-carbamoylputrescine amidase: aguB (HC231_22640).
- 4-Aminobutyraldehyde <=> 4-Aminobutanoate. 4-Aminobutyraldehyde + NAD+ + H2O <=> 4-Aminobutanoate + NADH + H+ (R02549, EC 1.2.1.19). Catalysed by aminobutyraldehyde dehydrogenase: patD.
- Putrescine <=> N-Acetylputrescine. Acetyl-CoA + Putrescine <=> CoA + N-Acetylputrescine (R01154, EC 2.3.1.57). Catalysed by diamine N-acetyltransferase: speG (HC231_16995).
- Putrescine <=> 4-Aminobutyraldehyde. Putrescine + 2-Oxoglutarate <=> 4-Aminobutyraldehyde + L-Glutamate (R01155, EC 2.6.1.82). Catalysed by putrescine aminotransferase: ygjG.
- 3,4-Dihydroxymandelaldehyde <=> 3,4-Dihydroxyphenylethyleneglycol. 3,4-Dihydroxyphenylethyleneglycol + NAD+ <=> 3,4-Dihydroxymandelaldehyde + NADH + H+ (R04880, EC 1.1.1.1). Catalysed by alcohol dehydrogenase: fucO; S-(hydroxymethyl)glutathione dehydrogenase / alcohol dehydrogenase: HC231_08925; acetaldehyde dehydrogenase / alcohol dehydrogenase: adhE.
- Creatinine <=> Creatine. Creatinine + H2O <=> Creatine (R01884, EC 3.5.2.10). Catalysed by creatinine amidohydrolase: HC231_11850.
- Creatinine <=> N-Methylhydantoin. Creatinine + H2O <=> N-Methylhydantoin + Ammonia (R02922, EC 3.5.4.21). Catalysed by cytosine/creatinine deaminase: codA.
- L-Glutamate 5-semialdehyde <=> L-Glutamate. L-Glutamate 5-semialdehyde + NAD+ + H2O <=> L-Glutamate + NADH + H+ (R00245, EC 1.2.1.88). Catalysed by RHH-type transcriptional regulator, proline utilization regulon repressor / proline dehydrogenase / delta 1-pyrroline-5-carboxylate dehydrogenase: putA.
- 3'-Phosphoadenylyl sulfate <=> Adenylyl sulfate. 3'-Phosphoadenylyl sulfate + H2O <=> Adenylyl sulfate + Orthophosphate (R00508, EC 3.1.3.7). Catalysed by 3'(2'), 5'-bisphosphate nucleotidase: cysQ (HC231_04350).
- Galactitol <=> Galactitol 1-phosphate. Galactitol + Protein N(pi)-phospho-L-histidine <=> Galactitol 1-phosphate + Protein histidine (R05570, EC 2.7.1.200). Catalysed by galactitol PTS system EIIC component: HC231_00145, HC231_15285.
- D-Galactose <=> D-Tagatose (R13545, EC 5.3.1.4). Catalysed by L-arabinose isomerase: araA.
- Arabinan <=> L-Arabinose. Arabinan + H2O <=> Arabinan + L-Arabinose (R01762, EC 3.2.1.55). Catalysed by alpha-L-arabinofuranosidase: HC231_03685.
- Raffinose <=> Melibiose. Raffinose + H2O <=> Melibiose + D-Fructose (R02410, EC 3.2.1.26). Catalysed by beta-fructofuranosidase: HC231_11875, HC231_11915, HC231_18735, HC231_21405.
- Stachyose <=> D-Gal alpha 1->6D-Gal alpha 1->6D-Glucose. Stachyose + H2O <=> D-Gal alpha 1->6D-Gal alpha 1->6D-Glucose + D-Fructose (R03635, EC 3.2.1.26). Catalysed by beta-fructofuranosidase: HC231_11875, HC231_11915, HC231_18735, HC231_21405.
- sn-Glycerol 3-phosphate <=> Glycerone phosphate. sn-Glycerol 3-phosphate + NAD+ <=> Glycerone phosphate + NADH + H+ (R00842, EC 1.1.1.94). Catalysed by glycerol-3-phosphate dehydrogenase (NAD(P)+): gpsA (HC231_00975).
- sn-Glycerol 3-phosphate <=> Glycerone phosphate. sn-Glycerol 3-phosphate + NADP+ <=> Glycerone phosphate + NADPH + H+ (R00844, EC 1.1.1.94). Catalysed by glycerol-3-phosphate dehydrogenase (NAD(P)+): gpsA.
- sn-Glycerol 3-phosphate <=> Glycerol. ATP + Glycerol <=> ADP + sn-Glycerol 3-phosphate (R00847, EC 2.7.1.30). Catalysed by glycerol kinase: glpK (HC231_22595).
- sn-Glycerol 3-phosphate <=> Glycerone phosphate. sn-Glycerol 3-phosphate + FAD <=> Glycerone phosphate + FADH2 (R00848, EC 1.1.5.3). Catalysed by glycerol-3-phosphate dehydrogenase: glpA (HC231_01520), glpD (HC231_01720); glycerol-3-phosphate dehydrogenase subunit C: glpC (HC231_01530).
- sn-Glycerol 3-phosphate <=> 1-Acyl-sn-glycerol 3-phosphate. Acyl phosphate + sn-Glycerol 3-phosphate <=> 1-Acyl-sn-glycerol 3-phosphate + Orthophosphate (R12241, EC 2.3.1.275). Catalysed by acyl phosphate:glycerol-3-phosphate acyltransferase: plsY (HC231_04395).
- 1-Organyl-2-lyso-sn-glycero-3-phosphocholine <=> 1-Radyl-2-acyl-sn-glycero-3-phosphocholine. 1-Radyl-2-acyl-sn-glycero-3-phosphocholine + H2O <=> 1-Organyl-2-lyso-sn-glycero-3-phosphocholine + Carboxylate (R07387, EC 3.1.1.4). Catalysed by phospholipase A1/A2: pldA.
- 1,2-Diacyl-sn-glycerol <=> Phosphatidate. ATP + 1,2-Diacyl-sn-glycerol <=> ADP + Phosphatidate (R02240, EC 2.7.1.107). Catalysed by diacylglycerol kinase (ATP): HC231_20780.
- N-Acetyl-D-glucosamine 6-phosphate <=> D-Glucosamine 6-phosphate. N-Acetyl-D-glucosamine 6-phosphate + H2O <=> D-Glucosamine 6-phosphate + Acetate (R02059, EC 3.5.1.25). Catalysed by N-acetylglucosamine-6-phosphate deacetylase: nagA (HC231_16685).
- N-Acetyl-D-glucosamine 6-phosphate <=> N-Acetylmuramic acid 6-phosphate. (R)-Lactate + N-Acetyl-D-glucosamine 6-phosphate <=> N-Acetylmuramic acid 6-phosphate + H2O (R08555, EC 4.2.1.126). Catalysed by N-acetylmuramic acid 6-phosphate etherase: murQ (HC231_15690).
- 3-(Methylthio)propanoate <=> 1,2-Dihydroxy-5-(methylthio)pent-1-en-3-one. 1,2-Dihydroxy-5-(methylthio)pent-1-en-3-one + Oxygen <=> 3-(Methylthio)propanoate + Formate + CO (R07363, EC 1.13.11.53). Catalysed by 1,2-dihydroxy-3-keto-5-methylthiopentene dioxygenase: HC231_04940, HC231_07490.
- 1-Aminocyclopropane-1-carboxylate <=> 2-Oxobutanoate. 1-Aminocyclopropane-1-carboxylate + H2O <=> 2-Oxobutanoate + Ammonia (R00997, EC 3.5.99.7). Catalysed by 1-aminocyclopropane-1-carboxylate deaminase: HC231_23575.
- Phytic acid <=> D-myo-Inositol 1,2,4,5,6-pentakisphosphate. Phytic acid + H2O <=> D-myo-Inositol 1,2,4,5,6-pentakisphosphate + Orthophosphate (R03371, EC 3.1.3.8). Catalysed by 3-phytase: HC231_20265.
- Pectate <=> 4-(4-Deoxy-alpha-D-gluc-4-enuronosyl)-D-galacturonate. Pectate <=> 4-(4-Deoxy-alpha-D-gluc-4-enuronosyl)-D-galacturonate + Pectate (R02361, EC 4.2.2.9). Catalysed by pectate disaccharide-lyase: HC231_10285.
- 4-(4-Deoxy-alpha-D-gluc-4-enuronosyl)-D-galacturonate <=> 5-Dehydro-4-deoxy-D-glucuronate. 4-(4-Deoxy-alpha-D-gluc-4-enuronosyl)-D-galacturonate <=> 2 5-Dehydro-4-deoxy-D-glucuronate (R04382, EC 4.2.2.6). Catalysed by oligogalacturonide lyase: HC231_10155, HC231_19595.
- 5-Dehydro-4-deoxy-D-glucuronate <=> (4S)-4,6-Dihydroxy-2,5-dioxohexanoate (R04383, EC 5.3.1.17). Catalysed by 4-deoxy-L-threo-5-hexosulose-uronate ketol-isomerase: kduI (HC231_10295).
- Digalacturonate <=> 4-Deoxy-L-threo-hex-4-enopyranuronate. Digalacturonate <=> 4-Deoxy-L-threo-hex-4-enopyranuronate + D-Galacturonate (R13198, EC 4.2.2.6). Catalysed by oligogalacturonide lyase: HC231_10155, HC231_19595.
- 4-Deoxy-L-threo-hex-4-enopyranuronate <=> 5-Dehydro-4-deoxy-D-glucuronate (R13196, EC 4.2.99.25). Catalysed by unsaturated pyranuronate lyase: HC231_10300.
- Ethanolamine <=> Acetaldehyde. Ethanolamine <=> Acetaldehyde + Ammonia (R00749, EC 4.3.1.7). Catalysed by ethanolamine ammonia-lyase large subunit: HC231_07160; ethanolamine ammonia-lyase small subunit: eutC (HC231_07165).
- CDP-diacylglycerol <=> Phosphatidylglycerophosphate. CDP-diacylglycerol + sn-Glycerol 3-phosphate <=> CMP + Phosphatidylglycerophosphate (R01801, EC 2.7.8.5). Catalysed by CDP-diacylglycerol---glycerol-3-phosphate 3-phosphatidyltransferase: pgsA (HC231_08410).
- Phosphatidylglycerophosphate <=> Phosphatidylglycerol. Phosphatidylglycerophosphate + H2O <=> Phosphatidylglycerol + Orthophosphate (R02029, EC 3.1.3.27). Catalysed by phosphatidylglycerophosphatase A: pgpA (HC231_17545); phosphatidylglycerophosphatase B: pgpB (HC231_12075).
- Cardiolipin <=> Phosphatidylglycerol. 2 Phosphatidylglycerol <=> Cardiolipin + Glycerol (R07390, EC 2.7.8.-). Catalysed by cardiolipin synthase A/B: cls (HC231_10730).
- D-Glucose 6-phosphate <=> D-Glucose. ATP + D-Glucose <=> ADP + D-Glucose 6-phosphate (R00299, EC 2.7.1.2). Catalysed by glucokinase: glk.
- D-Glucose 6-phosphate <=> D-Fructose 6-phosphate (R00771, EC 5.3.1.9). Catalysed by glucose-6-phosphate isomerase: pgi; glucose-6-phosphate isomerase, archaeal: HC231_15495, HC231_15500.
- D-Ornithine <=> 5-Amino-2-oxopentanoic acid. D-Ornithine + 2-Oxo acid <=> 5-Amino-2-oxopentanoic acid + D-Amino acid (R02459, EC 2.6.1.21). Catalysed by D-alanine transaminase: HC231_06815.
- D-Ornithine <=> Putrescine. D-Ornithine <=> Putrescine + CO2 (R12304, EC 4.1.1.116). Catalysed by D-ornithine/D-lysine decarboxylase: lysA.
- Glutathione <=> Cys-Gly. Glutathione + H2O <=> Cys-Gly + L-Glutamate (R00494, EC 3.4.19.13). Catalysed by gamma-glutamyltranspeptidase / glutathione hydrolase: HC231_07865, ggt (HC231_23075).
- Cys-Gly <=> Glycine + L-Cysteine. Cys-Gly + H2O <=> L-Cysteine + Glycine (R00899, EC 3.4.11.1, 3.4.11.2, 3.4.11.23, 3.4.13.-). Catalysed by leucyl aminopeptidase: pepA (HC231_21450); aminopeptidase N: pepN (HC231_09460); dipeptidase D: HC231_04120, pepD (HC231_05005); PepB aminopeptidase: pepB (HC231_06005).
- Glutathione <=> (5-L-Glutamyl)-L-amino acid. Glutathione + L-Amino acid <=> Cys-Gly + (5-L-Glutamyl)-L-amino acid (R01262, EC 2.3.2.2). Catalysed by gamma-glutamyltranspeptidase / glutathione hydrolase: HC231_07865, ggt.
- Glutathione <=> R-S-Glutathione. RX + Glutathione <=> Halide + R-S-Glutathione (R03522, EC 2.5.1.18). Catalysed by glutathione S-transferase: HC231_05535, HC231_08970, gstA (HC231_12100), HC231_14030, HC231_18785.
- R-S-Glutathione <=> R-S-Cysteinylglycine. R-S-Glutathione + H2O <=> R-S-Cysteinylglycine + L-Glutamate (R03916, EC 2.3.2.2). Catalysed by gamma-glutamyltranspeptidase / glutathione hydrolase: HC231_07865, ggt.
- R-S-Cysteinylglycine <=> S-Substituted L-cysteine. R-S-Cysteinylglycine + H2O <=> S-Substituted L-cysteine + Glycine (R04951, EC 3.4.11.1, 3.4.11.2, 3.4.11.23, 3.4.13.-). Catalysed by leucyl aminopeptidase: pepA; aminopeptidase N: pepN; dipeptidase D: HC231_04120, pepD; PepB aminopeptidase: pepB.
- Glutathione disulfide <=> Glutathione. 2 Glutathione + NADP+ <=> Glutathione disulfide + NADPH + H+ (R00115, EC 1.8.1.7). Catalysed by glutathione reductase (NADPH): gorA (HC231_23090).
- Glutathione <=> 5-Oxoproline + Cys-Gly. Glutathione <=> Cys-Gly + 5-Oxoproline (R11861, EC 4.3.2.7). Catalysed by glutathione-specific gamma-glutamylcyclotransferase: HC231_11585.
- Glutathione disulfide <=> Glutathione. Hydrogen peroxide + 2 Glutathione <=> Glutathione disulfide + 2 H2O (R00274, EC 1.11.1.9). Catalysed by glutathione peroxidase: HC231_13345.
- Tetrathionate <=> Thiosulfate. Tetrathionate + 2 e- <=> 2 Thiosulfate (R10150). Catalysed by tetrathionate reductase subunit B: HC231_15535.
- L-Fuculose 1-phosphate <=> Glycerone phosphate. L-Fuculose 1-phosphate <=> Glycerone phosphate + (S)-Lactaldehyde (R02262, EC 4.1.2.17). Catalysed by L-fuculose-phosphate aldolase: HC231_15310.
- (R,R)-Tartaric acid <=> Oxaloacetate. (R,R)-Tartaric acid <=> Oxaloacetate + H2O (R00339, EC 4.2.1.32). Catalysed by L(+)-tartrate dehydratase alpha subunit: HC231_03430, ttdA (HC231_10470); L(+)-tartrate dehydratase beta subunit: HC231_03425, ttdB (HC231_10465).
- 4-Hydroxy-2-oxoglutarate <=> Glyoxylate. 4-Hydroxy-2-oxoglutarate <=> Pyruvate + Glyoxylate (R00470, EC 4.1.3.42). Catalysed by 2-dehydro-3-deoxyphosphogluconate aldolase / (4S)-4-hydroxy-2-oxoglutarate aldolase: HC231_09675.
- L-Asparagine <=> L-Aspartate. L-Asparagine + H2O <=> L-Aspartate + Ammonia (R00485, EC 3.5.1.1). Catalysed by L-asparaginase: ansA (HC231_10600), HC231_17675; L-asparaginase / beta-aspartyl-peptidase: HC231_00780.
- Nitrile <=> Ammonia. Nitrile + 2 H2O <=> Carboxylate + Ammonia (R00540, EC 3.5.5.1). Catalysed by nitrilase: HC231_07475, HC231_07710.
- L-Asparagine <=> L-Aspartate. ATP + L-Aspartate + L-Glutamine + H2O <=> AMP + Diphosphate + L-Asparagine + L-Glutamate (R00578, EC 6.3.5.4). Catalysed by asparagine synthase (glutamine-hydrolysing): asnB (HC231_16695).
- ITP <=> IDP. ITP + H2O <=> IDP + Orthophosphate (R00719, EC 3.6.1.73). Catalysed by inosine/xanthosine triphosphatase: yjjX (HC231_03160).
- ITP <=> IMP. ITP + H2O <=> IMP + Diphosphate (R00720, EC 3.6.1.66). Catalysed by XTP/dITP diphosphohydrolase: rdgB; nucleoside triphosphate diphosphatase: mazG.
- ITP <=> IDP. ATP + IDP <=> ADP + ITP (R00722, EC 2.7.4.6). Catalysed by nucleoside-diphosphate kinase: ndk.
- Ethanol <=> Acetaldehyde. Ethanol + NADP+ <=> Acetaldehyde + NADPH + H+ (R00746, EC 1.1.1.2). Catalysed by alcohol dehydrogenase (NADP+): HC231_16070.
- Ethanol <=> Acetaldehyde. Ethanol + NAD+ <=> Acetaldehyde + NADH + H+ (R00754, EC 1.1.1.1). Catalysed by alcohol dehydrogenase: fucO; S-(hydroxymethyl)glutathione dehydrogenase / alcohol dehydrogenase: HC231_08925; acetaldehyde dehydrogenase / alcohol dehydrogenase: adhE.
- Maltose 6'-phosphate <=> D-Glucose 6-phosphate. H2O + Maltose 6'-phosphate <=> D-Glucose + D-Glucose 6-phosphate (R00838, EC 3.2.1.122). Catalysed by maltose-6'-phosphate glucosidase: HC231_06025, HC231_13280.
- Mannitol <=> D-Fructose. Mannitol + NAD+ <=> D-Fructose + NADH + H+ (R00868, EC 1.1.1.11). Catalysed by D-arabinitol 4-dehydrogenase: HC231_06900.
- D-Ribose <=> D-Ribose 5-phosphate. ATP + D-Ribose <=> ADP + D-Ribose 5-phosphate (R01051, EC 2.7.1.15). Catalysed by ribokinase: rbsK (HC231_09005), rbsK (HC231_23340).
- ADP-ribose <=> D-Ribose 5-phosphate. ADP-ribose + H2O <=> AMP + D-Ribose 5-phosphate (R01054, EC 3.6.1.13, 3.6.1.-). Catalysed by ADP-ribose diphosphatase: nudF (HC231_21775); ADP compounds hydrolase: nudE (HC231_01940).
- Butanal <=> Butanoyl-CoA. Butanal + CoA + NAD+ <=> Butanoyl-CoA + NADH + H+ (R01172, EC 1.2.1.10). Catalysed by acetaldehyde dehydrogenase / alcohol dehydrogenase: adhE.
- O-Acetyl-L-homoserine <=> L-Homocysteine. O-Acetyl-L-homoserine + Hydrogen sulfide <=> L-Homocysteine + Acetate (R01287, EC 2.5.1.49). Catalysed by O-acetylhomoserine (thiol)-lyase: HC231_09790.
- 2-Oxosuccinamate <=> Oxaloacetate. 2-Oxosuccinamate + H2O <=> Oxaloacetate + Ammonia (R00348, EC 3.5.1.3). Catalysed by omega-amidase: HC231_04920.
- Phenyllactate <=> Phenylpyruvate. Phenyllactate + NAD+ <=> Phenylpyruvate + NADH + H+ (R01370, EC 1.1.1.237). Catalysed by hydroxycarboxylate dehydrogenase B: HC231_09955.
- Phenyllactate <=> Phenylpyruvate. Phenyllactate + NADP+ <=> Phenylpyruvate + NADPH + H+ (R01371, EC 1.1.1.237). Catalysed by hydroxycarboxylate dehydrogenase B: HC231_09955.
- Acyl-[acyl-carrier protein] <=> trans-2,3-Dehydroacyl-[acyl-carrier protein]. Acyl-[acyl-carrier protein] + NADP+ <=> trans-2,3-Dehydroacyl-[acyl-carrier protein] + NADPH + H+ (R01404, EC 1.3.1.10). Catalysed by enoyl-[acyl-carrier protein] reductase I: fabI.
- 5-Methylcytosine <=> Thymine. 5-Methylcytosine + H2O <=> Thymine + Ammonia (R01411, EC 3.5.4.1). Catalysed by cytosine/creatinine deaminase: codA.
- Cob(I)alamin <=> Cobamide coenzyme. ATP + Cob(I)alamin <=> Triphosphate + Cobamide coenzyme (R01492, EC 2.5.1.17). Catalysed by cob(I)alamin adenosyltransferase: cobO.
- Deoxycytidine <=> dCMP. dCMP + H2O <=> Deoxycytidine + Orthophosphate (R01664, EC 3.1.3.5, 3.1.3.89). Catalysed by 5'-deoxynucleotidase: yfbR; 5'-nucleotidase / UDP-sugar diphosphatase: HC231_17230.
- Butanoic acid <=> Butanoyl-CoA. Butanoyl-CoA + Acetate <=> Butanoic acid + Acetyl-CoA (R01179, EC 2.8.3.8). Catalysed by acetate CoA/acetoacetate CoA-transferase alpha subunit: HC231_14825; acetate CoA-transferase: HC231_04880.
- Pyridoxal <=> Pyridoxamine. Pyridoxamine + H2O + Oxygen <=> Pyridoxal + Ammonia + Hydrogen peroxide (R01710, EC 1.4.3.5). Catalysed by pyridoxamine 5'-phosphate oxidase: pdxH.
- Pyridoxal <=> Pyridoxine. Pyridoxine + Oxygen <=> Pyridoxal + Hydrogen peroxide (R01711, EC 1.4.3.5). Catalysed by pyridoxamine 5'-phosphate oxidase: pdxH.
- (R)-S-Lactoylglutathione <=> (R)-Lactate. (R)-S-Lactoylglutathione + H2O <=> Glutathione + (R)-Lactate (R01736, EC 3.1.2.6). Catalysed by hydroxyacylglutathione hydrolase: gloB (HC231_05360), HC231_09430.
- 2-Keto-D-gluconic acid <=> D-Gluconic acid. D-Gluconic acid + NADP+ <=> 2-Keto-D-gluconic acid + NADPH + H+ (R01739, EC 1.1.1.215). Catalysed by glyoxylate/hydroxypyruvate/2-ketogluconate reductase: ghrB.
- O-Acetyl-L-homoserine <=> L-Homoserine. Acetyl-CoA + L-Homoserine <=> CoA + O-Acetyl-L-homoserine (R01776, EC 2.3.1.31). Catalysed by homoserine O-acetyltransferase/O-succinyltransferase: metX, HC231_21265; homoserine O-succinyltransferase/O-acetyltransferase: metA.
